Porphyrin and chlorophyll metabolism in Parabacteroides merdae ATCC 43184
Subsystem of . (ModelSEED/MicrobiomeNotebooks), a genome-scale metabolic model of Parabacteroides merdae ATCC 43184. It holds 32 reactions and 19 genes.
The model file names no subsystems; reactions are grouped by the subsystem or pathway that their identifiers have in BiGG, VMH, KEGG or MetaCyc, so a group may be only a fragment of its pathway.

reaction | equation | compartment | EC | gene rule | PMID
S-Adenosyl-L-methionine:precorrin-4 C20-methyltransferase | S-Adenosyl-L-methionine + Precorrin 2 ⇌ S-Adenosyl-homocysteine + H+ + Precorrin 3A | cytosol | 2.1.1.130 | JJMMAK_04305 | -
cobalt-precorrin-4 methyltransferase | S-Adenosyl-L-methionine + Cobalt-precorrin 4 ⇌ S-Adenosyl-homocysteine + H+ + Cobalt-precorrin 5 | cytosol | 2.1.1.133 | JJMMAK_04340 | -
S-adenosyl-L-methionine:precorrin-4 C11 methyltransferase | S-Adenosyl-L-methionine + Precorrin 4 ⇌ S-Adenosyl-homocysteine + H+ + Precorrin 5 | cytosol | 2.1.1.133 | JJMMAK_04340 | -
S-adenosyl-L-methionine:cobalt-precorrin-5B (C1)-methyltransferase | S-Adenosyl-L-methionine + Cobalt-precorrin 5B ⇌ S-Adenosyl-homocysteine + H+ + Cobalt-precorrin 6 | cytosol | 2.1.1.195 | JJMMAK_04335 | -
S-Adenosyl-L-methionine:precorrin-3B C17-methyltransferase | S-Adenosyl-L-methionine + Precorrin 3B ⇌ S-Adenosyl-homocysteine + 2 H+ + Precorrin 4 | cytosol | 2.1.1.131 | JJMMAK_04350 | -
precorrin-3B C17-methyltransferase | S-Adenosyl-L-methionine + Cobalt-precorrin 3 ⇌ S-Adenosyl-homocysteine + Cobalt-precorrin 4 | cytosol | 2.1.1.131 | JJMMAK_04350 | -
rxn07588 | S-Adenosyl-L-methionine + Cobalt-precorrin 6B ⇌ S-Adenosyl-homocysteine + H+ + Cobalt-precorrin 7 | cytosol | 2.1.1.-, 2.1.1.132 | JJMMAK_04345 | -
S-adenosyl-L-methionine:cobalt-factor-II C20-methyltransferase | S-Adenosyl-L-methionine + Cobalt-precorrin 2 ⇌ S-Adenosyl-homocysteine + H+ + Cobalt-factor III | cytosol | 2.1.1.151 | JJMMAK_04305 | -
S-adenosyl-L-methionine:precorrin-7 C15-methyltransferase (C-12-decarboxylating) | S-Adenosyl-L-methionine + Cobalt-precorrin 7 → CO2 + S-Adenosyl-homocysteine + Cobalt-precorrin 8 | cytosol | 2.1.1.196 | JJMMAK_04345 | -
precorrin-8X methylmutase | 2 H+ + Cobalt-precorrin 8 ⇌ Cobyrinate | cytosol | 5.4.1.2, 5.4.99.60 | JJMMAK_04350 | -
cobyrinate:L-glutamine amido-ligase (ADP-forming) | 2 H2O + 2 ATP + 2 L-Glutamine + Cobyrinate → 2 ADP + 2 Phosphate + 2 L-Glutamate + 2 H+ + Cob(II)yrinate diamide | cytosol | 6.3.5.11 | JJMMAK_02815 | -
S-adenosyl-L-methionine:cobalt-precorrin-7 C5-methyltransferase | S-Adenosyl-L-methionine + Cobalt-precorrin 7 → S-Adenosyl-homocysteine + H+ + Cobalt-precorrin 8 | cytosol | 2.1.1.289 | JJMMAK_04345 | -
precorrin-6A reductase | NADPH + H+ + Cobalt-precorrin 6 ⇌ NADP + Cobalt-precorrin 6B | cytosol | 1.3.1.54 | JJMMAK_04335 | -
cobalt-precorrin 5A acylhydrolase | H2O + Cobalt-precorrin 5 ⇌ Acetaldehyde + Cobalt-precorrin 5B | cytosol | 3.7.1.12 | JJMMAK_04340 | -
Hydroxymethylbilane hydro-lyase(cyclizing) | Hydroxymethylbilane ⇌ H2O + UroporphyrinogenIII | cytosol | 4.2.1.75 | JJMMAK_15220 | -
ATP:cob(I)yrinic acid-a,c-diamide Cobeta-adenosyltransferase | ATP + H+ + Cob(I)yrinate diamide → Triphosphate + Adenosyl cobyrinate diamide | cytosol | 2.5.1.17 | JJMMAK_02820 or JJMMAK_13910 | -
ATP:cob(I)alamin Co-beta-adenosyltransferase | ATP + Cbl ⇌ Calomide + Triphosphate | cytosol | 2.5.1.17 | JJMMAK_02820 or JJMMAK_13910 | -
Adenosylcobalamin 5'-phosphate synthase | alpha-Ribazole + Adenosylcobinamide-GDP ⇌ H+ + GMP + Calomide | cytosol | 2.7.8.26 | JJMMAK_16245 | -
adenosylcobyric acid synthase (glutamine-hydrolysing) | 4 H2O + 4 ATP + 4 L-Glutamine + Adenosyl cobyrinate diamide → 4 ADP + 4 Phosphate + 4 L-Glutamate + 4 H+ + Adenosylcobyric acid | cytosol | 6.3.5.10 | JJMMAK_07525 | -
adenosylcobyric acid:(R)-1-aminopropan-2-yl phosphate ligase | ATP + (R)-1-Aminopropan-2-yl phosphate + Adenosylcobyric acid → ADP + Phosphate + H+ + Adenosyl cobinamide phosphate | cytosol | 6.3.1.10 | JJMMAK_16265 | -
Adenosyl cobinamide phosphate guanyltransferase | GTP + Adenosyl cobinamide phosphate → PPi + H+ + Adenosylcobinamide-GDP | cytosol | 2.7.7.62 | JJMMAK_16255 | -
adenosylcobyric acid:(R)-1-aminopropan-2-ol ligase (ADP-forming) | ATP + 1-Aminopropan-2-ol + Adenosylcobyric acid → ADP + Phosphate + H+ + Adenosyl cobinamide | cytosol | 6.3.1.10 | JJMMAK_16265 | -
Adenosyl cobinamide kinase | ATP + Adenosyl cobinamide → ADP + H+ + Adenosyl cobinamide phosphate | cytosol | 2.7.1.156 | JJMMAK_16255 | -
rxn04413 | GTP + Adenosyl cobinamide → GDP + H+ + Adenosyl cobinamide phosphate | cytosol | 2.7.1.156 | JJMMAK_16255 | -
L-threonine-O-3-phosphate carboxy-lyase | H+ + L-Threonine phosphate → CO2 + (R)-1-Aminopropan-2-yl phosphate | cytosol | 4.1.1.81 | JJMMAK_11470 | -
coproporphyrinogen-III:S-adenosyl-L-methionine oxidoreductase(decarboxylating) | 2 S-Adenosyl-L-methionine + CoproporphyrinogenIII → 2 CO2 + 2 L-Methionine + ProtoporphyrinogenIX + 2 5'-Deoxyadenosine | cytosol | 1.3.98.3, 1.3.99.22 | JJMMAK_10240 | -
Protoporphyrinogen-IX:oxygen oxidoreductase | 3 O2 + 2 ProtoporphyrinogenIX → 6 H2O + 2 Protoporphyrin | cytosol | 1.3.3.4 | JJMMAK_10245 | -
protoporphyrinogen oxidase | 3 O2 + ProtoporphyrinogenIX ⇌ 3 H2O2 + Protoporphyrin | cytosol | 1.3.3.4 | JJMMAK_10245 | -
ATP:cobinamide Cobeta-adenosyltransferase | ATP + H+ + Cobinamide → Triphosphate + Adenosyl cobinamide | cytosol | 2.5.1.17 | JJMMAK_02820 or JJMMAK_13910 | -
Nicotinate-nucleotide:dimethylbenzimidazole phospho-D-ribosyltransferase | Nicotinate ribonucleotide + Dimethylbenzimidazole ⇌ H+ + Niacin + alpha-Ribazole 5'-phosphate | cytosol | 2.4.2.21 | JJMMAK_16250 | -
alpha-ribazole 5-phosphate phosphatase | H2O + alpha-Ribazole 5'-phosphate → Phosphate + alpha-Ribazole | cytosol | 3.1.3.73 | JJMMAK_16240 | -
Bilirubin beta-diglucuronide glucuronosohydrolase | 2 H2O + Bilirubin-bisglucuronoside + 3 AH2 ⇌ 2 Glucuronate + D-Urobilinogen + 3 A | cytosol | 1.-.-.-, 3.2.1.31 | JJMMAK_00715 | -

Genes: JJMMAK_04340, JJMMAK_16265, JJMMAK_04305, JJMMAK_15220, JJMMAK_02820, JJMMAK_13910, JJMMAK_11470, JJMMAK_16255, JJMMAK_07525, JJMMAK_04350, JJMMAK_10240, JJMMAK_04335, JJMMAK_16240, JJMMAK_16245, JJMMAK_10245, JJMMAK_02815, JJMMAK_16250, JJMMAK_04345, JJMMAK_00715